One subsystem of BiGGr 1045010_61, a genome-scale metabolic model of Escherichia coli O157 (genome 1045010.61): 144 reactions and 131 genes.
The model file names no subsystems; reactions are grouped by the subsystem or pathway that their identifiers have in BiGG, VMH, KEGG or MetaCyc, so a group may be only a fragment of its pathway.

reaction | equation | compartment | EC | gene rule | PMID
3,4-Dihydroxy-2-butanone-4-phosphate synthase | D-ribulose 5-phosphate(2-) -> (2S)-2-hydroxy-3-oxobutyl phosphate(2-) + formate + hydron | cytosol | 4.1.99.12 | LCJNCHEO_02824 | -
5-amino-6-(5-phosphoribosylamino)uracil reductase | 5-amino-6-(5-phospho-D-ribosylamino)uracil(2-) + hydron + NADPH(4-) -> 5-amino-6-(5-phosphoribitylamino)uracil(2-) + NADP(3-) | cytosol | 1.1.1.193 | LCJNCHEO_00912 | -
pyrimidine phosphatase | 5-amino-6-(5-phosphoribitylamino)uracil(2-) + H2O -> 5-amino-6-(D-ribitylamino)uracil + phosphate | cytosol | 3.1.3.-, 3.1.3.104 | LCJNCHEO_00442 or LCJNCHEO_01980 | -
glutathione oxidoreductase | glutathione disulfide(2-) + hydron + NADPH(4-) <-> 2 glutathionate(1-) + NADP(3-) | cytosol | 1.8.1.7 | LCJNCHEO_02363 | -
formaldehyde glutathione ligase (spontaneous) | formaldehyde + glutathionate(1-) <-> S-(hydroxymethyl)glutathione(1-) | cytosol | 4.4.1.22 | GAP | -
formaldehyde dehydrogenase | S-(hydroxymethyl)glutathione(1-) + NAD(1-) <-> S-formylglutathionate(1-) + hydron + NADH(2-) | cytosol | 1.1.1, 1.1.1.284 | LCJNCHEO_00970 | -
S-Formylglutathione hydralase | S-formylglutathionate(1-) + H2O -> formate + glutathionate(1-) + hydron | cytosol | 3.1.2.12 | LCJNCHEO_03742 or LCJNCHEO_00971 | -
coproporphyrinogen oxidase (O2 required) | coproporphyrinogen III(4-) + 2 hydron + dioxygen -> 2 CO2 + 2 H2O + protoporphyrinogen(2-) | cytosol | 1.3.3.3 | LCJNCHEO_03463 | -
protoporphyrinogen oxidase (aerobic) | 1.5 dioxygen + protoporphyrinogen(2-) -> 3 H2O + protoporphyrinate | cytosol | 1.3.3.4 | LCJNCHEO_01943 | -
Ferrochelatase | iron(2+) + protoporphyrinate -> 2 hydron + ferroheme b(2-) | cytosol | 4.99.1.1 | LCJNCHEO_00851 or LCJNCHEO_03468 or LCJNCHEO_05571 | -
uroporphyrinogen decarboxylase (uroporphyrinogen III) | 4 hydron + uroporphyrinogen III(8-) -> 4 CO2 + coproporphyrinogen III(4-) | cytosol | 4.1.1.37 | LCJNCHEO_01781 | -
Oxygen Independent coproporphyrinogen-III oxidase | 2 (S)-S-adenosyl-L-methionine + coproporphyrinogen III(4-) -> 2 CO2 + 2 5'-deoxyadenosine + 2 L-methionine + protoporphyrinogen(2-) | cytosol | 1.3.98.3, 1.3.99.22 | LCJNCHEO_01926 | -
5'-deoxyadenosine nuclosidase | 5'-deoxyadenosine + H2O -> 5-deoxy-D-ribose + adenine | cytosol | - | LCJNCHEO_01218 | -
protoporphyrinogen oxidase (anaerobic) | 3 fumarate(2-) + protoporphyrinogen(2-) -> protoporphyrinate + 3 succinate(2-) | cytosol | 1.3.3.4 | LCJNCHEO_01943 | -
thiamine-phosphate diphosphorylase | 4-amino-2-methyl-5-diphosphonatooxymethylpyrimidine(3-) + 4-methyl-5-(2-phosphonatooxyethyl)thiazole(2-) + hydron -> diphosphate(3-) + thiamine(1+) monophosphate(2-) | cytosol | 2.5.1.3 | LCJNCHEO_01785 | -
(L-seryl)adenylate synthase | ATP(4-) + hydron + L-serine <-> diphosphate(3-) + L-seryl-AMP | cytosol | - | LCJNCHEO_00752 | -
enterochelin synthase | 3 2,3-dihydroxybenzoyl 5'-adenylate(1-) + 3 L-seryl-AMP -> 6 adenosine 5'-monophosphate(2-) + enterobactin + 9 hydron | cytosol | - | LCJNCHEO_00756 | -
phosphopantothenoylcysteine decarboxylase | N-[(R)-4-phosphonatopantothenoyl]-L-cysteinate(3-) + hydron -> CO2 + D-pantetheine 4'-phosphate(2-) | cytosol | 4.1.1.36 | LCJNCHEO_02216 | -
pantetheine-phosphate adenylyltransferase | ATP(4-) + hydron + D-pantetheine 4'-phosphate(2-) -> 3'-dephospho-CoA(2-) + diphosphate(3-) | cytosol | 2.7.7.3 | LCJNCHEO_02221 | -
dephospho-CoA kinase | ATP(4-) + 3'-dephospho-CoA(2-) -> ADP(3-) + coenzyme A(4-) + hydron | cytosol | 2.7.1.24 | LCJNCHEO_01273 | -
ThDP adenylyl transferase | ADP(3-) + hydron + thiamine(1+) diphosphate(3-) -> adenosine thiamine triphosphate(2-) + phosphate | cytosol | 2.7.7 | - | -
o-succinylbenzoate-CoA ligase | ATP(4-) + coenzyme A(4-) + 2-succinatobenzoate -> adenosine 5'-monophosphate(2-) + diphosphate(3-) + 4-(2-carboxyphenyl)-4-oxobutanoyl-CoA(5-) | cytosol | 6.2.1.26 | LCJNCHEO_03632 | -
1,4-dihydroxy-2-napthoyl-CoA synthase | hydron + 4-(2-carboxyphenyl)-4-oxobutanoyl-CoA(5-) -> 1,4-dihydroxy-2-naphthoyl-CoA(4-) + H2O | cytosol | - | LCJNCHEO_03630 | -
1,4-dihydroxy-2-napthoyl-CoA thioesterase | 1,4-dihydroxy-2-naphthoyl-CoA(4-) + H2O -> coenzyme A(4-) + 1,4-dihydroxy-2-naphthoate + hydron | cytosol | - | LCJNCHEO_04397 | -
1,4-dihydroxy-2-naphthoate octaprenyltransferase | 1,4-dihydroxy-2-naphthoate + hydron + all-trans-octaprenyl diphosphate(3-) -> 2-demethylmenaquinol-8 + CO2 + diphosphate(3-) | cytosol | 2.5.1.74 | LCJNCHEO_01854 | -
S-adenosylmethione:2-demthylmenaquinole methyltransferase (menaquinone 8) | 2-demethylmenaquinol-8 + (S)-S-adenosyl-L-methionine -> S-adenosyl-L-homocysteine zwitterion + hydron + menaquinol-8 | cytosol | 2.1.1.163 | LCJNCHEO_01958 | -
nicotinamide-nucleotide adenylyltransferase | ATP(4-) + hydron + NMN(-) -> NAD(1-) + diphosphate(3-) | cytosol | 2.7.7.1, 2.7.7.18 | LCJNCHEO_01388 or LCJNCHEO_00699 | -
NAD kinase | ATP(4-) + NAD(1-) -> ADP(3-) + hydron + NADP(3-) | cytosol | 2.7.1.23 | LCJNCHEO_03285 | -
2,3-dihydro-2,3-dihydroxybenzoate dehydrogenase | 2,3-dihydroxy-2,3-dihydrobenzoate + NAD(1-) <-> 2,3-dihydroxybenzoate + hydron + NADH(2-) | cytosol | 1.3.1.28 | LCJNCHEO_00742 | -
2,3-dihydroxybenzoate adenylate synthase | 2,3-dihydroxybenzoate + ATP(4-) + hydron -> 2,3-dihydroxybenzoyl 5'-adenylate(1-) + diphosphate(3-) | cytosol | 2.7.7.58 | LCJNCHEO_00744 | -
1-deoxy-D-xylulose 5-phosphate synthase | glyceraldehyde 3-phosphate(2-) + hydron + pyruvate -> CO2 + 1-deoxy-D-xylulose 5-phosphate(2-) | cytosol | 2.2.1.7 | LCJNCHEO_00905 | -
1-deoxy-D-xylulose reductoisomerase | 1-deoxy-D-xylulose 5-phosphate(2-) + hydron + NADPH(4-) -> 2-C-methyl-D-erythritol 4-phosphate(2-) + NADP(3-) | cytosol | 1.1.1.267 | LCJNCHEO_01205 | -
2-C-methyl-D-erythritol 4-phosphate cytidylyltransferase | 2-C-methyl-D-erythritol 4-phosphate(2-) + CTP(4-) + hydron -> 4-CDP-2-C-methyl-D-erythritol(2-) + diphosphate(3-) | cytosol | 2.7.7.60 | LCJNCHEO_03151 | -
4-(cytidine 5'-diphospho)-2-C-methyl-D-erythritol kinase | 4-CDP-2-C-methyl-D-erythritol(2-) + ATP(4-) -> 4-CDP-2-C-methyl-D-erythritol 2-phosphate(4-) + ADP(3-) + hydron | cytosol | 2.7.1.148 | LCJNCHEO_05148 | -
2-C-methyl-D-erythritol 2,4-cyclodiphosphate synthase | 4-CDP-2-C-methyl-D-erythritol 2-phosphate(4-) -> 2-C-methyl-D-erythritol 2,4-cyclic diphosphate(2-) + cytidine 5'-monophosphate(2-) | cytosol | 4.6.1.12 | LCJNCHEO_03152 | -
nicotinate-nucleotide diphosphorylase (carboxylating) | 2 hydron + 5-O-phosphonato-alpha-D-ribofuranosyl diphosphate(5-) + quinolinate(2-) -> CO2 + nicotinate D-ribonucleotide(2-) + diphosphate(3-) | cytosol | 2.4.2.19 | LCJNCHEO_01268 | -
Nicotinate-nucleotide dimethylbenzimidazole phosphoribosyltransferase | 5,6-dimethylbenzimidazole + nicotinate D-ribonucleotide(2-) -> alpha-ribazole 5'-phosphate(2-) + hydron + nicotinate | cytosol | 2.4.2.21 | LCJNCHEO_04000 | -
alpha-ribazole 5-phosphate phosphatase | alpha-ribazole 5'-phosphate(2-) + H2O -> phosphate + alpha-ribazole | cytosol | 3.1.3.73 | LCJNCHEO_00700 | -
Adenosylcobalamin 5'-phosphate synthase | adenosylcobinamide guanosyl diphosphate(1-) + alpha-ribazole -> cobamamide + guanosine 5'-monophosphate(2-) + hydron | cytosol | 2.7.8.26 | LCJNCHEO_03999 | -
cob(I)alamin adenosyltransferase | ATP(4-) + cob(I)alamin(1-) + hydron <-> cobamamide + triphosphate(4-) | cytosol | 2.5.1.17 | LCJNCHEO_04961 | -
Cobinamide adenyltransferase | ATP(4-) + cobinamide + hydron <-> adenosylcobinamide + triphosphate(4-) | cytosol | 2.5.1.17 | LCJNCHEO_04961 | -
Adenosyl cobinamide kinase | adenosylcobinamide + ATP(4-) -> adenosylcobinamide phosphate(1-) + ADP(3-) + hydron | cytosol | 2.7.1.156 | LCJNCHEO_03998 | -
Adenosyl cobinamide phosphate guanyltransferase | adenosylcobinamide phosphate(1-) + GTP(4-) + hydron -> adenosylcobinamide guanosyl diphosphate(1-) + diphosphate(3-) | cytosol | 2.7.7.62 | LCJNCHEO_03998 | -
Octaprenyl-hydroxybenzoate decarboxylase | 4-hydroxy-3-octaprenylbenzoate + hydron -> 2-octaprenylphenol + CO2 | cytosol | 4.1.1.98 | LCJNCHEO_01950 | -
2-Octaprenylphenol hydroxylase (anaerobic) | 2-octaprenylphenol + 2 ATP(4-) + 3 H2O + NAD(1-) -> 3-(all-trans-octaprenyl)benzene-1,2-diol + 2 ADP(3-) + 3 hydron + NADH(2-) + 2 phosphate | cytosol | - | - | -
2-octaprenyl-6-hydroxyphenol methylase | 3-(all-trans-octaprenyl)benzene-1,2-diol + (S)-S-adenosyl-L-methionine -> 2-methoxy-6-(all-trans-octaprenyl)phenol + S-adenosyl-L-homocysteine zwitterion + hydron | cytosol | 2.1.1.222 | LCJNCHEO_03667 | -
2-octaprenyl-6-methoxyphenol hydroxylase (NADPH) | 2-methoxy-6-(all-trans-octaprenyl)phenol + hydron + NADPH(4-) + dioxygen -> 6-methoxy-2-octaprenylhydroquinone + H2O + NADP(3-) | cytosol | - | LCJNCHEO_02965 | -
2-Octaprenyl-6-methoxy-benzoquinol methylase | 6-methoxy-2-octaprenylhydroquinone + (S)-S-adenosyl-L-methionine -> 5-methoxy-2-methyl-3-octaprenylhydroquinone + S-adenosyl-L-homocysteine zwitterion + hydron | cytosol | 2.1.1.201 | LCJNCHEO_01958 | -
2-Octaprenyl-3-methyl-6-methoxy-1,4-benzoquinol hydroxylase (anaerobic) | 5-methoxy-2-methyl-3-octaprenylhydroquinone + 2 ATP(4-) + 3 H2O + NAD(1-) -> 3-demethylubiquinol-8 + 2 ADP(3-) + 3 hydron + NADH(2-) + 2 phosphate | cytosol | - | - | -
3-Dimethylubiquinonol 3-methyltransferase | 3-demethylubiquinol-8 + (S)-S-adenosyl-L-methionine -> S-adenosyl-L-homocysteine zwitterion + hydron + ubiquinol-8 | cytosol | 2.1.1.64 | LCJNCHEO_03667 | -
1-hydroxy-2-methyl-2-(E)-butenyl 4-diphosphate reductase (dmpp) | (2E)-4-hydroxy-3-methylbut-2-enyl diphosphate(3-) + hydron + NADH(2-) -> prenyl diphosphate(3-) + H2O + NAD(1-) | cytosol | 1.17.1.2 | LCJNCHEO_01347 | -
dimethylallyltranstransferase | prenyl diphosphate(3-) + isopentenyl diphosphate(3-) -> geranyl diphosphate(3-) + diphosphate(3-) | cytosol | 2.5.1.1 | LCJNCHEO_00904 | -
geranyltranstransferase | geranyl diphosphate(3-) + isopentenyl diphosphate(3-) -> 2-trans,6-trans-farnesyl diphosphate(3-) + diphosphate(3-) | cytosol | 2.5.1.10 | LCJNCHEO_00904 | -
Undecaprenyl diphosphate synthase | 2-trans,6-trans-farnesyl diphosphate(3-) + 8 isopentenyl diphosphate(3-) -> 8 diphosphate(3-) + ditrans,polycis-undecaprenyl diphosphate(3-) | cytosol | 2.5.1, 2.5.1.31, 2.5.1. | LCJNCHEO_01204 | -
Octaprenyl pyrophosphate synthase | 2-trans,6-trans-farnesyl diphosphate(3-) + 5 isopentenyl diphosphate(3-) -> all-trans-octaprenyl diphosphate(3-) + 5 diphosphate(3-) | cytosol | 2.5.1.90 | LCJNCHEO_02681 | -
Hydroxybenzoate octaprenyltransferase | 4-hydroxybenzoate + all-trans-octaprenyl diphosphate(3-) -> 4-hydroxy-3-octaprenylbenzoate + diphosphate(3-) | cytosol | 2.5.1.39 | LCJNCHEO_01730 | -
isopentenyl-diphosphate D-isomerase | isopentenyl diphosphate(3-) <-> prenyl diphosphate(3-) | cytosol | 5.3.3.2 | LCJNCHEO_02982 | -
NAD nucleosidase | H2O + NAD(1-) -> ADP-D-ribose(2-) + hydron + nicotinamide | cytosol | 3.2.2.5, 3.2.2.6, 3.5.1.- | - | -
1-hydroxy-2-methyl-2-(E)-butenyl 4-diphosphate reductase (ipdp) | (2E)-4-hydroxy-3-methylbut-2-enyl diphosphate(3-) + hydron + NADH(2-) -> H2O + isopentenyl diphosphate(3-) + NAD(1-) | cytosol | 1.17.1.2 | LCJNCHEO_01347 | -
Pyridoxine 5'-phosphate synthase | 1-deoxy-D-xylulose 5-phosphate(2-) + NAD(1-) + 4-(phosphonatooxy)-L-threonine(2-) -> CO2 + 2 H2O + hydron + NADH(2-) + pyridoxine 5'-phosphate(2-) + phosphate | cytosol | - | LCJNCHEO_03333 and LCJNCHEO_01321 | -
diaminohydroxyphosphoribosylaminopryrimidine deaminase (25drapp) | 2,5-diamino-6-(1-D-ribosylamino)pyrimidin-4(3H)-one 5'-phosphate(2-) + H2O + hydron -> 5-amino-6-(5-phospho-D-ribosylamino)uracil(2-) + ammonium | cytosol | 3.5.4.26 | LCJNCHEO_00912 | -
aspartate 1-decarboxylase | L-aspartate(1-) + hydron -> beta-alanine + CO2 | cytosol | 4.1.1.11, 4.1.1.15 | LCJNCHEO_01246 | -
pantothenate synthase | beta-alanine + ATP(4-) + (R)-pantoate -> adenosine 5'-monophosphate(2-) + hydron + (R)-pantothenate + diphosphate(3-) | cytosol | 6.3.2.1 | LCJNCHEO_01244 | -
Biotin sulfoxide reductase | biotinate sulfoxide(1-) + hydron + NADPH(4-) -> biotinate + H2O + NADP(3-) | cytosol | 1.-.-.- | LCJNCHEO_02296 | -
NADP phosphatase | H2O + NADP(3-) -> NAD(1-) + phosphate | cytosol | 3.1.3.-, 3.1.3.1, 3.1.3.2 | - | -
Erythrose 4-phosphate dehydrogenase | D-erythrose 4-phosphate(2-) + H2O + NAD(1-) <-> 4-O-phosphonato-D-erythronate(3-) + 2 hydron + NADH(2-) | cytosol | 1.2.1.72 | LCJNCHEO_02946 or LCJNCHEO_04300 | -
Erythronate 4-phosphate (4per) dehydrogenase | 4-O-phosphonato-D-erythronate(3-) + NAD(1-) <-> hydron + NADH(2-) + (R)-3-hydroxy-2-oxo-4-(phosphonatoooxy)butanoate | cytosol | 1.1.1.290 | LCJNCHEO_03576 | -
Biotin sulfoxide reductase | biotinate sulfoxide(1-) + hydron + NADH(2-) -> biotinate + H2O + NAD(1-) | cytosol | - | LCJNCHEO_02296 | -
pyridoxine 5'-phosphate oxidase (anaerboic | NAD(1-) + pyridoxine 5'-phosphate(2-) -> hydron + NADH(2-) + pyridoxal 5'-phosphate(2-) | cytosol | - | - | -
flavin reductase | hydron + NADPH(4-) + riboflavin -> NADP(3-) + 1,5-dihydroriboflavin | cytosol | 1.5.1.30, 1.5.1.41 | LCJNCHEO_01949 or (LCJNCHEO_03133 and LCJNCHEO_03134) | -
dihydrofolate reductase | dihydrofolate(2-) + hydron + NADPH(4-) <-> NADP(3-) + (6S)-5,6,7,8-tetrahydrofolate(2-) | cytosol | 1.5.1.3 | LCJNCHEO_04482 or LCJNCHEO_01327 | -
2-dehydropantoate 2-reductase | 2-dehydropantoate + hydron + NADPH(4-) -> NADP(3-) + (R)-pantoate | cytosol | 1.1.1.169 | LCJNCHEO_00900 or LCJNCHEO_02022 | -
flavin reductase (NAD) | hydron + NADH(2-) + riboflavin -> NAD(1-) + 1,5-dihydroriboflavin | cytosol | 1.5.1.36, 1.5.1.41 | LCJNCHEO_01949 | -
7-cyano-7-deazaguanine reductase | 3 hydron + 2 NADPH(4-) + 7-cyano-7-deazaguanine -> 2 NADP(3-) + 7-ammoniomethyl-7-deazaguanine | cytosol | 1.7.1.13 | LCJNCHEO_03098 | -
7-deaza-7-carboxyguanine synthase | 5,6,7,8-tetrahydropterin-6-carboxylate + hydron -> 7-carboxylato-7-deazaguanine + ammonium | cytosol | 4.3.99.3 | - | -
7-cyano-7-carbaguanine synthase | ATP(4-) + 7-carboxylato-7-deazaguanine + ammonium -> ADP(3-) + H2O + hydron + phosphate + 7-cyano-7-deazaguanine | cytosol | 6.3.4.20 | LCJNCHEO_00881 | -
Dihydromonapterin reductase | 7,8-dihydromonapterin + hydron + NADPH(4-) -> NADP(3-) + tetrahydromonapterin | cytosol | - | LCJNCHEO_04482 | -
2-succinyl-5-enolpyruvyl-6-hydroxy-3-cyclohexene-1-carboxylate synthase | 2-oxoglutarate(2-) + hydron + isochorismate(2-) -> (1R,2S,5S,6S)-2-(3-carboxylatopropanoyl)-5-[(1-carboxylatovinyl)oxy]-6-hydroxycyclohex-3-ene-1-carboxylate + CO2 | cytosol | 2.2.1.9 | LCJNCHEO_03628 | -
2-succinyl-6-hydroxy-2,4-cyclohexadiene 1-carboxylate synthase | (1R,2S,5S,6S)-2-(3-carboxylatopropanoyl)-5-[(1-carboxylatovinyl)oxy]-6-hydroxycyclohex-3-ene-1-carboxylate -> (1R,6R)-2-(3-carboxylatopropanoyl)-6-hydroxycyclohexa-2,4-diene-1-carboxylate + pyruvate | cytosol | 4.2.99.20 | LCJNCHEO_03629 | -
O-succinylbenzoate-CoA synthase | (1R,6R)-2-(3-carboxylatopropanoyl)-6-hydroxycyclohexa-2,4-diene-1-carboxylate -> H2O + 2-succinatobenzoate | cytosol | 4.2.1.113 | LCJNCHEO_03631 | -
2-Octaprenyl-3-methyl-6-methoxy-1,4-benzoquinol hydroxylase (NADPHl) | 5-methoxy-2-methyl-3-octaprenylhydroquinone + hydron + NADPH(4-) + dioxygen -> 3-demethylubiquinol-8 + H2O + NADP(3-) | cytosol | - | LCJNCHEO_00675 | -
2-Octaprenylphenol hydroxylase (NADPH) | 2-octaprenylphenol + hydron + NADPH(4-) + dioxygen -> 3-(all-trans-octaprenyl)benzene-1,2-diol + H2O + NADP(3-) | cytosol | - | LCJNCHEO_02966 | -
alanine transaminase | L-alanine + pyridoxal 5'-phosphate(2-) -> pyridoxamine 5'-phosphate(1-) + pyruvate | cytosol | - | LCJNCHEO_00410 or LCJNCHEO_03346 | -
pyridoxamine 5'-phosphate oxidase | H2O + dioxygen + pyridoxamine 5'-phosphate(1-) -> hydrogen peroxide + ammonium + pyridoxal 5'-phosphate(2-) | cytosol | 1.4.3.5 | LCJNCHEO_04446 | -
D-alanine transaminase | D-alanine + pyridoxal 5'-phosphate(2-) -> pyridoxamine 5'-phosphate(1-) + pyruvate | cytosol | - | LCJNCHEO_03346 or LCJNCHEO_00410 | -
hypothetical enyme | H2O + pyridoxamine 5'-phosphate(1-) -> phosphate + pyridoxaminium(1+) | cytosol | 3.1.3.74 | - | -
Pyridoxal 5-phosphate phosphatase | H2O + pyridoxal 5'-phosphate(2-) -> phosphate + pyridoxal | cytosol | 3.1.3.74 | LCJNCHEO_00879 or LCJNCHEO_01965 or LCJNCHEO_00570 or LCJNCHEO_00666 | -
O-Phospho-4-hydroxy-L-threonine:2-oxoglutarate aminotransferase | L-glutamate(1-) + (R)-3-hydroxy-2-oxo-4-(phosphonatoooxy)butanoate <-> 2-oxoglutarate(2-) + 4-(phosphonatooxy)-L-threonine(2-) | cytosol | 2.6.1.52 | LCJNCHEO_00375 | -
pantothenate kinase | ATP(4-) + (R)-pantothenate -> (R)-4'-phosphonatopantothenate(3-) + ADP(3-) + hydron | cytosol | 2.7.1.33 | LCJNCHEO_01804 | -
Pyridoxine 5-phosphate phosphatase | H2O + pyridoxine 5'-phosphate(2-) -> phosphate + pyridoxine | cytosol | 3.1.3.74 | LCJNCHEO_00570 | -
pyridoxine kinase | ATP(4-) + pyridoxine -> ADP(3-) + hydron + pyridoxine 5'-phosphate(2-) | cytosol | 2.7.1.35 | LCJNCHEO_03480 | -
pyridoxine 5'-phosphate oxidase | dioxygen + pyridoxine 5'-phosphate(2-) -> hydrogen peroxide + pyridoxal 5'-phosphate(2-) | cytosol | 1.4.3.5 | LCJNCHEO_04446 | -
nicotinamidase | H2O + nicotinamide -> nicotinate + ammonium | cytosol | 3.5.1.19 | LCJNCHEO_04314 | -
nicotinic acid mononucleotide pyrophosphorylase | ATP(4-) + H2O + nicotinate + 5-O-phosphonato-alpha-D-ribofuranosyl diphosphate(5-) -> ADP(3-) + nicotinate D-ribonucleotide(2-) + phosphate + diphosphate(3-) | cytosol | 6.3.4.21 | LCJNCHEO_00351 | -
triphosphoribosyl-dephospho-CoA synthase | ATP(4-) + 3'-dephospho-CoA(2-) -> 2'-(5-triphosphoribosyl)-3'-dephospho-CoA(6-) + adenine | cytosol | 2.4.2.52 | LCJNCHEO_00724 | -
thiamine-phosphate kinase | ATP(4-) + thiamine(1+) monophosphate(2-) -> ADP(3-) + thiamine(1+) diphosphate(3-) | cytosol | 2.7.4.16 | LCJNCHEO_00909 | -
thiamin pyrophosphatase | H2O + thiamine(1+) diphosphate(3-) -> hydron + phosphate + thiamine(1+) monophosphate(2-) | cytosol | 3.6.1, 3.6.1.-, 3.6.1.15 | LCJNCHEO_05251 | -
riboflavin synthase | 2 6,7-dimethyl-8-(1-D-ribityl)lumazine -> 5-amino-6-(D-ribitylamino)uracil + riboflavin | cytosol | 2.5.1.9 | LCJNCHEO_04421 | -
hydroxymethylpyrimidine kinase (ATP) | 4-amino-5-hydroxymethyl-2-methylpyrimidine + ATP(4-) -> 4-amino-2-methyl-5-phosphonatooxymethylpyrimidine(2-) + ADP(3-) + hydron | cytosol | 2.7.1.49 | LCJNCHEO_03887 or LCJNCHEO_03480 | -
phosphomethylpyrimidine kinase | 4-amino-2-methyl-5-phosphonatooxymethylpyrimidine(2-) + ATP(4-) -> 4-amino-2-methyl-5-diphosphonatooxymethylpyrimidine(3-) + ADP(3-) | cytosol | 2.7.4.7 | LCJNCHEO_03887 | -
2-Methyl-4-amino-5-hydroxymethylpyrimidine diphosphatase | 4-amino-2-methyl-5-diphosphonatooxymethylpyrimidine(3-) + H2O -> 4-amino-2-methyl-5-phosphonatooxymethylpyrimidine(2-) + hydron + phosphate | cytosol | - | LCJNCHEO_00879 or LCJNCHEO_05251 | -
isochorismate synthase | chorismate(2-) <-> isochorismate(2-) | cytosol | 5.4.4.2 | LCJNCHEO_03627 | -
isochorismatase | H2O + isochorismate(2-) -> 2,3-dihydroxy-2,3-dihydrobenzoate + pyruvate | cytosol | 3.3.2.1 | LCJNCHEO_00743 | -
glutamate-1-semialdehyde aminotransferase | (S)-4-amino-5-oxopentanoic acid <-> 5-aminolevulinic acid | cytosol | 5.4.3.8 | LCJNCHEO_01223 | -
porphobilinogen synthase | 2 5-aminolevulinic acid -> 2 H2O + hydron + porphobilinogen(1-) | cytosol | 4.2.1.24 | LCJNCHEO_00958 | -
hydroxymethylbilane synthase | H2O + 4 porphobilinogen(1-) -> preuroporphyrinogen(8-) + 4 ammonium | cytosol | 2.5.1.61, 4.3.1.8 | LCJNCHEO_01987 | -
uroporphyrinogen-III synthase | preuroporphyrinogen(8-) -> H2O + uroporphyrinogen III(8-) | cytosol | 4.2.1.75 | LCJNCHEO_01988 | -
uroporphyrinogen methyltransferase | 2 (S)-S-adenosyl-L-methionine + uroporphyrinogen III(8-) -> 2 S-adenosyl-L-homocysteine zwitterion + precorrin-2(7-) + hydron | cytosol | 2.1.1.107 | LCJNCHEO_02518 | -
4-amino-4-deoxychorismate synthase | chorismate(2-) + L-glutamine -> 4-amino-4-deoxychorismate(1-) + L-glutamate(1-) | cytosol | 2.6.1.85 | LCJNCHEO_04268 and LCJNCHEO_02526 | -
4-aminobenzoate synthase | 4-amino-4-deoxychorismate(1-) -> 4-aminobenzoate + hydron + pyruvate | cytosol | 4.1.3.38 | LCJNCHEO_05376 or LCJNCHEO_01731 | -
dihydropteroate synthase | 4-aminobenzoate + (2-amino-4-hydroxy-7,8-dihydropteridin-6-yl)methyl diphosphate(3-) -> 7,8-dihydropteroate + diphosphate(3-) | cytosol | 2.5.1.15 | LCJNCHEO_02691 | -
dihydrofolate synthase | ATP(4-) + 7,8-dihydropteroate + L-glutamate(1-) -> ADP(3-) + dihydrofolate(2-) + hydron + phosphate | cytosol | 6.3.2.12, 6.3.2.17 | LCJNCHEO_03581 | -
p-aminobenzoyl-glutamate hydrolase | N-(4-aminobenzoyl)-L-glutamate + H2O <-> 4-aminobenzoate + L-glutamate(1-) | cytosol | - | LCJNCHEO_04881 and LCJNCHEO_04880 | -
gamma-glutamylcysteine synthetase | ATP(4-) + L-cysteine zwitterion + L-glutamate(1-) -> ADP(3-) + L-gamma-glutamyl-L-cysteinate(1-) + hydron + phosphate | cytosol | 6.3.2.2 | LCJNCHEO_03210 | -
glutathione synthetase | ATP(4-) + L-gamma-glutamyl-L-cysteinate(1-) + glycine -> ADP(3-) + glutathionate(1-) + hydron + phosphate | cytosol | 6.3.2.3 | LCJNCHEO_02923 | -
nicotinamide-nucleotide amidase | H2O + NMN(-) -> ammonium + nicotinate D-ribonucleotide(2-) | cytosol | 3.5.1.42 | LCJNCHEO_03198 | -
NAD synthase (nh3) | ATP(4-) + deamido-NAD(2-) + ammonium -> adenosine 5'-monophosphate(2-) + hydron + NAD(1-) + diphosphate(3-) | cytosol | 6.3.1.5, 6.3.5.1 | LCJNCHEO_04343 | -
1-Deoxy-D-xylulose kinase | ATP(4-) + 1-deoxy-D-xylulose -> ADP(3-) + 1-deoxy-D-xylulose 5-phosphate(2-) + hydron | cytosol | 2.7.1 | LCJNCHEO_02283 | -
3-methyl-2-oxobutanoate hydroxymethyltransferase | 3-methyl-2-oxobutanoate + H2O + (6R)-5,10-methylenetetrahydrofolate(2-) -> 2-dehydropantoate + (6S)-5,6,7,8-tetrahydrofolate(2-) | cytosol | 2.1.2.11 | LCJNCHEO_01243 | -
thiamine kinase | ATP(4-) + thiamine(1+) -> ADP(3-) + hydron + thiamine(1+) monophosphate(2-) | cytosol | 2.7.1.89 | LCJNCHEO_05366 | -
Chorismate pyruvate lyase | chorismate(2-) -> 4-hydroxybenzoate + pyruvate | cytosol | 4.1.3.40 | LCJNCHEO_01731 or LCJNCHEO_05376 | -
L-aspartate oxidase | L-aspartate(1-) + ubiquinone-8 -> hydron + iminoaspartate + ubiquinol-8 | cytosol | - | LCJNCHEO_03323 | -
quinolinate synthase | glycerone phosphate(2-) + iminoaspartate -> 2 H2O + phosphate + quinolinate(2-) | cytosol | 2.5.1.72 | LCJNCHEO_00586 | -
L-aspartate oxidase | L-aspartate(1-) + fumarate(2-) -> hydron + iminoaspartate + succinate(2-) | cytosol | 1.5.99 | LCJNCHEO_03323 | -
L-aspartate oxidase | L-aspartate(1-) + menaquinone-8 -> hydron + iminoaspartate + menaquinol-8 | cytosol | - | LCJNCHEO_03323 | -
L-aspartate oxidase | L-aspartate(1-) + dioxygen -> hydrogen peroxide + hydron + iminoaspartate | cytosol | 1.4.3.16 | LCJNCHEO_03323 | -
2,3-dihydroxybenzoylserine hydrolase | N-(2,3-dihydroxybenzoyl)-L-serinate + H2O -> 2,3-dihydroxybenzoate + L-serine | cytosol | - | - | -
NMN nucleosidase | H2O + NMN(-) -> hydron + nicotinamide + D-ribofuranose 5-phosphate(2-) | cytosol | 3.2.2.14 | - | -
adenosylmethionine-8-amino-7-oxononanoate transaminase | (8S)-8-amino-7-oxononanoic acid zwitterion + (S)-S-adenosyl-L-methionine <-> S-adenosyl-4-methylthio-2-oxobutanoate + (7R,8S)-7,8-diammoniononanoate | cytosol | 2.6.1.62 | LCJNCHEO_00516 | -
dethiobiotin synthase | ATP(4-) + CO2 + (7R,8S)-7,8-diammoniononanoate -> ADP(3-) + (4R,5S)-dethiobiotin(1-) + 3 hydron + phosphate | cytosol | 6.3.3.3 | LCJNCHEO_00512 | -
glutathione hydralase (periplasmic) | glutathionate(1-) + H2O -> L-cysteinylglycine zwitterion + L-glutamate(1-) | periplasm | 3.4.19, 3.4.19.13 | LCJNCHEO_02443 | -
Malonyl-CoA methyltransferase | (S)-S-adenosyl-L-methionine + malonyl-CoA(5-) -> S-adenosyl-L-homocysteine zwitterion + malonyl-CoA methyl ester(4-) | cytosol | - | LCJNCHEO_00513 | -
tyrosine lyase | (S)-S-adenosyl-L-methionine + NADPH(4-) + L-tyrosine -> p-cresol + 5'-deoxyadenosine + dehydroglycinate + hydron + L-methionine + NADP(3-) | cytosol | 4.1.99.19 | LCJNCHEO_01788 | -
carboxy-S-adenosyl-L-methionine synthase | (S)-S-adenosyl-L-methionine + prephenate(2-) -> S-adenosyl-S-carboxymethyl-L-homocysteine dizwitterion + H2O + keto-phenylpyruvate | cytosol | - | LCJNCHEO_04207 | -
4-Hydroxy-L-threonine kinase | 4-hydroxy-L-threonine + ATP(4-) -> ADP(3-) + hydron + 4-(phosphonatooxy)-L-threonine(2-) | cytosol | 2.7.1 | LCJNCHEO_01373 | -
GTP cyclohydrolase II (25drapp) | GTP(4-) + 3 H2O -> 2,5-diamino-6-(1-D-ribosylamino)pyrimidin-4(3H)-one 5'-phosphate(2-) + formate + 2 hydron + diphosphate(3-) | cytosol | 3.5.4.25 | LCJNCHEO_04952 | -
GTP diphosphokinase | ATP(4-) + GTP(4-) -> adenosine 5'-monophosphate(2-) + guanosine 3'-diphosphate 5'-triphosphate(7-) + hydron | cytosol | 2.7.6.5 | LCJNCHEO_03109 | -
guanosine 3'-diphosphate 5'-triphosphate 3'-diphosphatase | guanosine 3'-diphosphate 5'-triphosphate(7-) + H2O -> GTP(4-) + diphosphate(3-) | cytosol | 3.1.7.2 | LCJNCHEO_02205 | -
GTP cyclohydrolase I | GTP(4-) + H2O -> 7,8-dihydroneopterin 3'-triphosphate(4-) + formate + hydron | cytosol | 3.5.4.16 | LCJNCHEO_03743 | -
Dihydroneopterin triphosphate pyrophosphatase | 7,8-dihydroneopterin 3'-triphosphate(4-) + H2O -> 7,8-dihydroneopterin 3'-phosphate(2-) + hydron + diphosphate(3-) | cytosol | 3.6.1.67 | LCJNCHEO_04211 or LCJNCHEO_01276 | -
dihydroneopterin triphosphate 2'-epimerase | 7,8-dihydroneopterin 3'-triphosphate(4-) <-> 7,8-dihydromonapterin 3-triphosphate(4-) | cytosol | 5.1.99. | LCJNCHEO_03593 | -
6-carboxy-5,6,7,8-tetrahydropterin synthase | 7,8-dihydroneopterin 3'-triphosphate(4-) + H2O -> acetaldehyde + 5,6,7,8-tetrahydropterin-6-carboxylate + hydron + triphosphate(4-) | cytosol | 4.1.2.50 | LCJNCHEO_03132 | -
guanosine-3',5'-bis(diphosphate) 3'-diphosphatase | H2O + guanosine 3',5'-bis(diphosphate)(6-) -> GDP(3-) + diphosphate(3-) | cytosol | 3.1.7.2 | LCJNCHEO_02205 | -
GDP diphosphokinase | ATP(4-) + GDP(3-) -> adenosine 5'-monophosphate(2-) + hydron + guanosine 3',5'-bis(diphosphate)(6-) | cytosol | 2.7.6.5 | LCJNCHEO_03109 or LCJNCHEO_02205 | -

Subsystem: Cofactor and Prosthetic Group Biosynthesis